Pantothenate and CoA biosynthesis in Streptococcus sp. HMSC065C01
Subsystem of 1739422.0 (lanl/friendlyNets), a genome-scale metabolic model of Streptococcus sp. HMSC065C01. It holds 10 reactions and 9 genes.
The model file names no subsystems; reactions are grouped by the subsystem or pathway that their identifiers have in BiGG, VMH, KEGG or MetaCyc, so a group may be only a fragment of its pathway.

- apo-ACP + CoA <=> Adenosine 3-5-bisphosphate + ACP in the cytosol. CoA:apo-[acyl-carrier-protein] pantetheinephosphotransferase (EC 2.7.8.-, 2.7.8.7), encoded by WP_070595404.1.
- PAN + ATP => ADP + H+ + 4-phosphopantothenate in the cytosol. ATP:pantothenate 4'-phosphotransferase (EC 2.7.1.33), encoded by WP_070466090.1.
- CTP + 4-phosphopantothenate + L-Cysteine => (R)-4'-Phosphopantothenoyl-L-cysteine + PPi + CMP + 2 H+ in the cytosol. (R)-4'-Phosphopantothenate:L-cysteine ligase (EC 6.3.2.5), encoded by WP_070594562.1.
- H+ + (R)-4'-Phosphopantothenoyl-L-cysteine => CO2 + Phosphopantetheine in the cytosol. N-[(R)-4'-Phosphopantothenoyl]-L-cysteine carboxy-lyase (EC 4.1.1.36), encoded by WP_070594561.1.
- Phosphopantetheine + ATP => PPi + Dephospho-CoA in the cytosol. ATP:pantetheine-4'-phosphate adenylyltransferase (EC 2.7.7.3), encoded by WP_070594372.1.
- Dephospho-CoA + ATP => ADP + CoA + H+ in the cytosol. ATP:dephospho-CoA 3'-phosphotransferase (EC 2.7.1.24), encoded by WP_070595256.1.
- ATP + L-Cysteine + 4-phosphopantothenate => PPi + AMP + 2 H+ + (R)-4'-Phosphopantothenoyl-L-cysteine in the cytosol. (R)-4'-Phosphopantothenate:L-cysteine ligase (EC 6.3.2.5, 6.3.2.51), encoded by WP_070594562.1.
- Pantetheine + ATP => ADP + H+ + Phosphopantetheine in the cytosol. ATP:pantothenate 4'-phosphotransferase (EC 2.7.1.33, 2.7.1.34), encoded by WP_070466090.1.
- ALCTT + NADPH + H+ <=> NADP + 2,3-Dihydroxy-isovalerate in the cytosol. 2,3-Dihydroxy-3-methylbutanoate:NADP+ oxidoreductase (isomerizing) (EC 1.1.1.86), encoded by WP_049483535.1.
- 2,3-Dihydroxy-isovalerate => 3-Methyl-2-oxobutanoate + H2O in the cytosol. 2,3-Dihydroxy-3-methylbutanoate hydro-lyase (EC 4.2.1.9), encoded by WP_049490861.1 or WP_023920149.1.

Genes: WP_070594562.1, WP_049490861.1, WP_023920149.1, WP_070595256.1, WP_070594372.1, WP_070595404.1, WP_070466090.1, WP_070594561.1, WP_049483535.1